One subsystem of MAGs_co_1366 (ParkinsonLab/ChickenGIT_modeling), a genome-scale metabolic model of an organism or community that the file does not name: 22 reactions and 1 gene.

- 3-Hydroxypropanoyl-CoA ⇌ H2O + Acrylyl-CoA in the cytosol. 3-Hydroxypropionyl-CoA hydro-lyase (EC 4.2.1.17), encoded by MAGs_co_1366_fna43_10146_10916.
- 3-Hydroxyisovaleryl-CoA ⇌ H2O + H+ + Dimethylacryloyl-CoA in the cytosol. 3-Hydroxyisopentyl-CoA hydro-lyase (EC 4.2.1.17), encoded by MAGs_co_1366_fna43_10146_10916.
- (S)-3-Hydroxydodecanoyl-CoA ⇌ H2O + (2E)-Dodecenoyl-CoA in the cytosol. (S)-3-Hydroxydodecanoyl-CoA hydro-lyase (EC 4.2.1.17), encoded by MAGs_co_1366_fna43_10146_10916.
- 2-methyl-3-hydroxy-butyryl-CoA ⇌ H2O + Tiglyl-CoA in the cytosol. (2S,3S)-3-Hydroxy-2-methylbutanoyl-CoA hydro-liase (EC 4.2.1.17), encoded by MAGs_co_1366_fna43_10146_10916.
- H2O + H+ + Tiglyl-CoA ⇌ 3-Hydroxy-2-methyl-butyryl-CoA in the cytosol. Enoyl-CoA-hydratase-1 (EC 4.2.1.17), encoded by MAGs_co_1366_fna43_10146_10916.
- H2O + Methacrylyl-CoA ⇌ (S)-3-Hydroxyisobutyryl-CoA in the cytosol. (S)-3-Hydroxyisobutyryl-CoA hydro-lyase (EC 4.2.1.17), encoded by MAGs_co_1366_fna43_10146_10916.
- (S)-3-Hydroxyhexadecanoyl-CoA ⇌ H2O + (2E)-Hexadecenoyl-CoA in the cytosol. (S)-3-Hydroxyhexadecanoyl-CoA hydro-lyase (EC 4.2.1.17), encoded by MAGs_co_1366_fna43_10146_10916.
- (S)-3-Hydroxytetradecanoyl-CoA ⇌ H2O + (2E)-Tetradecenoyl-CoA in the cytosol. (S)-3-Hydroxytetradecanoyl-CoA hydro-lyase (EC 4.2.1.17), encoded by MAGs_co_1366_fna43_10146_10916.
- (S)-Hydroxydecanoyl-CoA ⇌ H2O + (2E)-Decenoyl-CoA in the cytosol. (S)-Hydroxydecanoyl-CoA hydro-lyase (EC 4.2.1.17), encoded by MAGs_co_1366_fna43_10146_10916.
- (S)-Hydroxyoctanoyl-CoA ⇌ H2O + (2E)-Octenoyl-CoA in the cytosol. (S)-Hydroxyoctanoyl-CoA hydro-lyase (EC 4.2.1.17), encoded by MAGs_co_1366_fna43_10146_10916.
- (S)-Hydroxyhexanoyl-CoA ⇌ H2O + (2E)-Hexenoyl-CoA in the cytosol. (S)-Hydroxyhexanoyl-CoA hydro-lyase (EC 4.2.1.17), encoded by MAGs_co_1366_fna43_10146_10916.
- H2O + cis-2-Methyl-5-isopropylhexa-2,5-dienoyl-CoA ⇌ 3-Hydroxy-2,6-dimethyl-5-methylene-heptanoyl-CoA in the cytosol. cis-2-Methyl-5-isopropylhexa-2,5-dienoyl-CoA hydro-lyase (EC 4.2.1.17), encoded by MAGs_co_1366_fna43_10146_10916.
- H2O + trans-2-Methyl-5-isopropylhexa-2,5-dienoyl-CoA ⇌ 3-Hydroxy-2,6-dimethyl-5-methylene-heptanoyl-CoA in the cytosol. trans-2-Methyl-5-isopropylhexa-2,5-dienoyl-CoA hydro-lyase (EC 4.2.1.17), encoded by MAGs_co_1366_fna43_10146_10916.
- H2O + 5-Carboxy-2-pentenoyl-CoA ⇌ H+ + (3S)-3-Hydroxyadipyl-CoA in the cytosol. (3S)-3-hydroxyacyl-CoA hydro-lyase (EC 4.2.1.17), encoded by MAGs_co_1366_fna43_10146_10916.
- (S)-3-Hydroxyacyl-CoA ⇌ H2O + trans-2-Enoyl-CoA in the cytosol. (3S)-3-Hydroxyacyl-CoA hydro-lyase (EC 4.2.1.17), encoded by MAGs_co_1366_fna43_10146_10916.
- (R)-3-Hydroxyacyl-CoA ⇌ H2O + cis-2,3-Dehydroacyl-CoA in the cytosol. (3R)-3-Hydroxyacyl-CoA hydro-lyase (EC 4.2.1.17), encoded by MAGs_co_1366_fna43_10146_10916.
- 3-Hydroxy-OPC8-CoA ⇌ H2O + trans-2-Enoyl-OPC8-CoA in the cytosol. rxn07679 (EC 4.2.1.17), encoded by MAGs_co_1366_fna43_10146_10916.
- 3-Hydroxy-OPC6-CoA ⇌ H2O + trans-2-Enoyl-OPC6-CoA in the cytosol. rxn07683 (EC 4.2.1.17), encoded by MAGs_co_1366_fna43_10146_10916.
- 3-Hydroxy-OPC4-CoA ⇌ H2O + trans-2-Enoyl-OPC4-CoA in the cytosol. rxn07687 (EC 4.2.1.17), encoded by MAGs_co_1366_fna43_10146_10916.
- H2O + (2E)-5-Methylhexa-2,4-dienoyl-CoA ⇌ 3-Hydroxy-5-methylhex-4-enoyl-CoA in the cytosol. 3-hydroxy-5-methylhex-4-enoyl-CoA hydro-lyase (EC 4.2.1.17), encoded by MAGs_co_1366_fna43_10146_10916.
- (S)-3-Hydroxyoctadecanoyl-CoA ⇌ H2O + (2E)-Octadecenoyl-CoA in the cytosol. 3-hydroxyacyl-CoA dehydratase (3-hydroxyoctadecanoyl-CoA) (EC 4.2.1.17), encoded by MAGs_co_1366_fna43_10146_10916.
- H2O + H+ + Methacrylyl-CoA ⇌ 3-Hydroxyisobutyryl-CoA in the cytosol. Enoyl-CoA hydratase (EC 4.2.1.17), encoded by MAGs_co_1366_fna43_10146_10916.

Subsystem: benzoyl-CoA degradation I (aerobic)